Purine and Pyrimidine Biosynthesis in an organism or community that the file does not name
Subsystem of SRR9222308.asm1 (Gibbons-Lab/2021_microbiome_course_data), a genome-scale metabolic model of an organism or community that the file does not name. It holds 29 reactions and 28 genes.
The model file names no subsystems; reactions are grouped by the subsystem or pathway that their identifiers have in BiGG, VMH, KEGG or MetaCyc, so a group may be only a fragment of its pathway.

reaction | equation | compartment | EC | gene rule | PMID
Adenylosuccinate synthase | L-Aspartate + GTP + IMP → N6-(1,2-Dicarboxyethyl)-AMP + GDP + 2 H+ + Phosphate | cytosol | 6.3.4.4 | k79_24_35 | -
Adenylsuccinate lyase | N6-(1,2-Dicarboxyethyl)-AMP ⇌ AMP + Fumarate | cytosol | 4.3.2.2 | k79_24_30 | -
Adenylosuccinate lyase | (S)-2-[5-Amino-1-(5-phospho-D-ribosyl)imidazole-4-carboxamido]succinate ⇌ 5-Amino-1-(5-Phospho-D-ribosyl)imidazole-4-carboxamide + Fumarate | cytosol | 4.3.2.2 | k79_24_30 | -
Phosphoribosylaminoimidazolecarboxamide formyltransferase | 10-Formyltetrahydrofolate + 5-Amino-1-(5-Phospho-D-ribosyl)imidazole-4-carboxamide ⇌ 5-Formamido-1-(5-phospho-D-ribosyl)imidazole-4-carboxamide + 5,6,7,8-Tetrahydrofolate | cytosol | 2.1.2.3 | k79_104_4 | -
IMP cyclohydrolase | H2O + IMP ⇌ 5-Formamido-1-(5-phospho-D-ribosyl)imidazole-4-carboxamide | cytosol | 2.1.2.3, 3.5.4.10 | k79_104_4 | -
Phosphoribosylglycinamide formyltransferase | 10-Formyltetrahydrofolate + N1-(5-Phospho-D-ribosyl)glycinamide ⇌ N2-Formyl-N1-(5-phospho-D-ribosyl)glycinamide + H+ + 5,6,7,8-Tetrahydrofolate | cytosol | 2.1.2.2 | k79_104_3 or k79_104_5 or k79_104_6 | -
Phosphoribosylformylglycinamidine synthase | ATP + N2-Formyl-N1-(5-phospho-D-ribosyl)glycinamide + L-Glutamine + H2O → ADP + 2-(Formamido)-N1-(5-phospho-D-ribosyl)acetamidine + L-Glutamate + 2 H+ + Phosphate | cytosol | 6.3.5.3 | k79_104_9 | -
Phosphoribosylaminoimidazole synthase | ATP + 2-(Formamido)-N1-(5-phospho-D-ribosyl)acetamidine → ADP + 5-amino-1-(5-phospho-D-ribosyl)imidazole + H+ + Phosphate | cytosol | 6.3.3.1 | k79_104_3 or k79_104_6 | -
Phosphoribosylaminoimidazole carboxylase | 5-amino-1-(5-phospho-D-ribosyl)imidazole + ATP + Bicarbonate → 5-phosphoribosyl-5-carboxyaminoimidazole + ADP + H+ + Phosphate | cytosol | 6.3.4.18 | k79_104_10 or k79_104_11 | -
Phosphoribosylaminoimidazole carboxylase (mutase rxn) | 5-amino-1-(5-phospho-D-ribosyl)imidazole-4-carboxylate ⇌ 5-phosphoribosyl-5-carboxyaminoimidazole | cytosol | 5.4.99.18 | k79_104_11 | -
Fumarate dependent DHORD | (S)-Dihydroorotate + Fumarate → Orotate + Succinate | cytosol | 1.3.98.1 | k79_55_30 | -
Orotate phosphoribosyltransferase | Orotidine 5'-phosphate + Diphosphate ⇌ Orotate + 5-Phospho-alpha-D-ribose 1-diphosphate | cytosol | 2.4.2.10 | k79_55_37 | -
Glutamine phosphoribosyldiphosphate amidotransferase | L-Glutamine + H2O + 5-Phospho-alpha-D-ribose 1-diphosphate → L-Glutamate + Diphosphate + 5-Phospho-beta-D-ribosylamine | cytosol | 2.4.2.14 | k79_104_7 | -
Phosphoribosylglycinamide synthase | ATP + Glycine + 5-Phospho-beta-D-ribosylamine ⇌ ADP + N1-(5-Phospho-D-ribosyl)glycinamide + H+ + Phosphate | cytosol | 6.3.4.13 | k79_104_3 or k79_104_6 | -
GAR transformylase-T | ATP + Formate + N1-(5-Phospho-D-ribosyl)glycinamide → ADP + N2-Formyl-N1-(5-phospho-D-ribosyl)glycinamide + H+ + Phosphate | cytosol | 2.1.2.- | k79_104_10 or k79_104_5 | -
Aspartate carbamoyltransferase | L-Aspartate + Carbamoyl phosphate → N-Carbamoyl-L-aspartate + H+ + Phosphate | cytosol | 2.1.3.2 | k79_55_25 or k79_55_28 or (k79_55_25 and k79_55_26) | -
Dihydroorotase | (S)-Dihydroorotate + H2O ⇌ N-Carbamoyl-L-aspartate + H+ | cytosol | 3.5.2.3 | k79_55_25 or k79_55_26 | -
CTP synthase (glutamine) | ATP + L-Glutamine + H2O + UTP → ADP + CTP + L-Glutamate + 2 H+ + Phosphate | cytosol | 6.3.4.2 | k79_24_39 | -
Dihydoorotic acid dehydrogenase (quinone8) | (S)-Dihydroorotate + Ubiquinone-8 → Orotate + Ubiquinol-8 | cytosol | - | k79_55_29 or k79_55_30 or (k79_55_29 and k79_55_30) | -
Dihydroorotic acid (menaquinone-8) | (S)-Dihydroorotate + Menaquinone 8 → Menaquinol 8 + Orotate | cytosol | - | k79_55_30 or (k79_55_29 and k79_55_30) | -
Dihydoorotic acid dehydrogenase  irreversible | (S)-Dihydroorotate + O2 → Hydrogen peroxide + Orotate | cytosol | 1.3.99.11 | k79_55_29 and k79_55_30 | -
IMP dehydrogenase | H2O + IMP + NAD+ → H+ + NADH + Xanthosine 5'-phosphate | cytosol | 1.1.1.205 | k79_104_13 | -
GMP synthase | ATP + Ammonium + Xanthosine 5'-phosphate → AMP + GMP + 2 H+ + Diphosphate | cytosol | 6.3.5.2 | k79_55_9 | -
Guanylate kinase  GMPdATP | DATP + GMP ⇌ DADP + GDP | cytosol | 2.7.4.8 | k79_83_10 | -
GMP synthase | ATP + L-Glutamine + H2O + Xanthosine 5'-phosphate → AMP + L-Glutamate + GMP + 2 H+ + Diphosphate | cytosol | 6.3.5.2 | k79_55_9 | -
Orotidine-5'-phosphate decarboxylase | H+ + Orotidine 5'-phosphate → CO2 + UMP | cytosol | 4.1.1.23 | k79_55_36 or k79_55_37 | -
Phosphoribosylaminoimidazolesuccinocarboxamide synthase | 5-amino-1-(5-phospho-D-ribosyl)imidazole-4-carboxylate + L-Aspartate + ATP → (S)-2-[5-Amino-1-(5-phospho-D-ribosyl)imidazole-4-carboxamido]succinate + ADP + H+ + Phosphate | cytosol | 6.3.2.6 | k79_104_8 | -
Pseudouridine kinase | ATP + Pseudouridine → ADP + H+ + Pseudouridine 5 phosphate | cytosol | - | k79_19_62 | -
YUMP synthetase | Alpha-D-Ribose 5-phosphate + Uracil ⇌ H2O + Pseudouridine 5 phosphate | cytosol | - | k79_35_26 or (k79_26_7 and k79_35_26) or (k79_83_33 and k79_92_66 and k79_96_16) | -

Genes: k79_24_30, k79_24_35, k79_104_4, k79_104_10, k79_104_11, k79_55_25, k79_55_28, k79_55_26, k79_24_39, k79_55_29, k79_55_30, k79_104_3, k79_104_5, k79_104_6, k79_83_10, k79_104_7, k79_55_9, k79_104_13, k79_55_36, k79_55_37, k79_104_8, k79_104_9, k79_19_62, k79_35_26, k79_26_7, k79_83_33, k79_92_66, k79_96_16